Tryptophan metabolism in Escherichia coli P0304777 11
Subsystem of AGORA2 Escherichia coli P0304777 11, a genome-scale metabolic model of Escherichia coli P0304777 11, version 2.01. It holds 11 reactions and 13 genes.

- 2 Acetyl-CoA ⇌ Acetoacetyl-CoA + CoA in the cytosol. Acetyl Coenzyme A C-Acetyltransferase (EC 2.3.1.9), encoded by (ECP030477711_RS13705 or ECP030477711_RS22725 or ECP030477711_RS14275) or (ECP030477711_RS13705 or ECP030477711_RS17175 or ECP030477711_RS22725 or ECP030477711_RS14275).
- chorismate + L-glutamine → anthranilate + L-glutamate + H+ + Pyruvate in the cytosol. anthranilate synthase (EC 4.1.3.27), encoded by 1116172.3.1735_1.peg.
- anthranilate + 5-Phospho-alpha-D-ribose 1-diphosphate → Diphosphate + N-(5-Phospho-D-ribosyl)anthranilate in the cytosol. anthranilate phosphoribosyltransferase (EC 2.4.2.18), encoded by 1116172.3.1734_5.peg.
- N-(5-Phospho-D-ribosyl)anthranilate ⇌ 1-(2-Carboxyphenylamino)-1-deoxy-D-ribulose 5-phosphate in the cytosol. phosphoribosylanthranilate isomerase (EC 5.3.1.24), encoded by 1116172.3.1733_9_6.peg.
- 1-(2-Carboxyphenylamino)-1-deoxy-D-ribulose 5-phosphate + H+ → C-(3-Indolyl)-glycerol 3-phosphate + CO2 + H2O in the cytosol. indole-3-glycerol-phosphate synthase (EC 4.1.1.48), encoded by 1116172.3.1733_9_6.peg.
- C-(3-Indolyl)-glycerol 3-phosphate + L-serine → Glyceraldehyde 3-phosphate + H2O + L-tryptophan in the cytosol. tryptophan synthase (indoleglycerol phosphate) (EC 4.2.1.20), encoded by 1116172.3.1731_10.peg or 1116172.3.1732_11.peg.
- C-(3-Indolyl)-glycerol 3-phosphate ⇌ Glyceraldehyde 3-phosphate + Indole in the cytosol. (1S,2R)-1-C-(indol-3-yl)glycerol 3-phosphate (EC 4.2.1.20), encoded by ECP030477711_RS08705 and ECP030477711_RS08710.
- Indole + L-serine → H2O + L-tryptophan in the cytosol. tryptophan synthase (indole) (EC 4.2.1.122, 4.2.1.20), encoded by ECP030477711_RS08705 and ECP030477711_RS08710.
- O2 + L-tryptophan → CO2 + H2O + Indole-3-acetamide in the cytosol. Tryptophan 2-monooxygenase (EC 1.13.12.3), no gene assigned.
- H2O + L-tryptophan → Indole + Ammonium + Pyruvate in the cytosol. Tryptophanase (L-tryptophan) irreversible, no gene assigned.
- chorismate + Ammonium → anthranilate + H2O + H+ + Pyruvate in the cytosol. anthranilate synthase 2 (EC 4.1.3.27), encoded by ECP030477711_RS08720 and ECP030477711_RS08725.

Genes: ECP030477711_RS13705, ECP030477711_RS22725, ECP030477711_RS14275, ECP030477711_RS17175, 1116172.3.1734_5.peg, 1116172.3.1735_1.peg, ECP030477711_RS08720, ECP030477711_RS08725, 1116172.3.1733_9_6.peg, 1116172.3.1731_10.peg, 1116172.3.1732_11.peg, ECP030477711_RS08705, ECP030477711_RS08710